One subsystem of 2676753.3 (emmamglass/Gardnerella_Pangenome), a genome-scale metabolic model of Bifidobacteriaceae bacterium NR043: 4 reactions and 7 genes.
The model file names no subsystems; reactions are grouped by the subsystem or pathway that their identifiers have in BiGG, VMH, KEGG or MetaCyc, so a group may be only a fragment of its pathway.
The model names genes by KEGG entries, such as sale:EPH95_01990. These are probably homologs, not this organism's own genes.

- 2-Oxoglutarate + N-acetyl-LL-2,6-diaminopimelate ⇌ L-Glutamate + L-2-Acetamido-6-oxopimelate in the cytosol. Acetyl-L,L-diaminopimelate aminotransferase (EC 2.6.1.-), encoded by sale:EPH95_01990.
- meso-2,6-Diaminopimelate + ATP + UDP-N-acetylmuramoyl-L-alanyl-D-glutamate → UDP-N-acetylmuramoyl-L-alanyl-D-gamma-glutamyl-meso-2-6-diaminopimelate + ADP + Phosphate + H+ in the cytosol. Udp-N-Acetylmuramoyl-L-Alanyl-D-Glutamate:(L)-Meso-2,6-Diaminoheptanedioate Gamma-Ligase (Adp-Forming) (EC 6.3.2.13), encoded by mfi:DSM1535_2423 or pacd:EGX94_09825 or blo:BL1356.
- Ala-Ala + ATP + UDP-N-acetylmuramoyl-L-alanyl-D-gamma-glutamyl-meso-2-6-diaminopimelate ⇌ ADP + Phosphate + H+ + UDP-N-acetylmuramoyl-L-alanyl-D-glutamyl-6-carboxy-L-lysyl-D-alanyl- D-alanine in the cytosol. UDP-N-acetylmuramoyl-L-alanyl-D-glutamyl-meso-2,6-diaminopimeloyl-D-alanyl-D-alanine synthetase (EC 6.3.2.10, 6.3.2.15), encoded by gva:HMPREF0424_1105 or slac:SKTS_14590.
- N-Succinyl-L-2,6-diaminopimelate + H2O ⇌ LL-2,6-Diaminopimelate + Succinate in the cytosol. N-Succinyl-LL-2,6-diaminoheptanedioate amidohydrolase (EC 3.5.1.18), encoded by sgo:SGO_0459.

Genes: sale:EPH95_01990, mfi:DSM1535_2423, pacd:EGX94_09825, blo:BL1356, sgo:SGO_0459, gva:HMPREF0424_1105, slac:SKTS_14590

Subsystem: Lysine biosynthesis